One subsystem of AGORA2 Pseudomonas putida B001, a genome-scale metabolic model of Pseudomonas putida B001, version 2.01: 9 reactions and 10 genes.
Reactions are grouped by the subsystem they have in other AGORA2 strains.

1. Ferrochelatase, Cytosol
   Fe2+ + Protoporphyrin → 2 H+ + Protoheme  (cytoplasm)
   Genes: PPB1_RS27065
   MetaNetX MNXR70157

2. Heme O synthase, EC 2.5.1.-
   Farnesyl diphosphate + H2O + Protoheme → Heme O + Diphosphate  (cytoplasm)
   Genes: PPB1_RS17735 or PPB1_RS22530
   MetaNetX MNXR83103

3. glutamate-1-semialdehyde aminotransferase, EC 5.4.3.8
   L-Glutamate 1-semialdehyde ⇌ 5-Amino-4-oxopentanoate  (cytoplasm)
   Genes: PPB1_RS21045 or PPB1_RS13470
   MetaNetX MNXR2422

4. Porphobilinogen Synthase, EC 4.2.1.24
   2 5-Amino-4-oxopentanoate → 2 H2O + H+ + Porphobilinogen  (cytoplasm)
   Genes: PPB1_RS06485
   Rhea 24067; KEGG R00036; MetaNetX MNXR103095

5. Hydroxymethylbilane Synthase, EC 2.5.1.61, 4.3.1.8
   H2O + 4 Porphobilinogen → Hydroxymethylbilane + 4 Ammonium  (cytoplasm)
   Genes: PPB1_RS09285
   Rhea 13188; KEGG R00084; MetaNetX MNXR100658

6. Uroporphyrinogen-Iii Synthase, EC 4.2.1.75
   Hydroxymethylbilane → H2O + Uroporphyrinogen III  (cytoplasm)
   Genes: PPB1_RS09290
   KEGG R03165; MetaNetX MNXR105139

7. Uroporphyrinogen Decarboxylase (Uroporphyrinogen Iii), EC 4.1.1.37
   4 H+ + Uroporphyrinogen III → 4 CO2 + Coproporphyrinogen III  (cytoplasm)
   Genes: PPB1_RS15665
   KEGG R03197; MetaNetX MNXR105140

8. Coproporphyrinogen Oxidase (O2 Required), EC 1.3.3.3
   Coproporphyrinogen III + 2 H+ + O2 → 2 CO2 + 2 H2O + Protoporphyrinogen IX  (cytoplasm)
   Genes: PPB1_RS13955
   Rhea 18260; KEGG R03220; MetaNetX MNXR96880

9. uroporphyrinogen decarboxylase (uroporphyrinogen I), EC 4.1.1.37
   UroporphyrinogenI + 4 H+ → 4 CO2 + Coproporphyrinogen I  (cytoplasm)
   Genes: PPB1_RS15665
   MetaNetX MNXR5289

Genes: PPB1_RS13955, PPB1_RS27065, PPB1_RS21045, PPB1_RS13470, PPB1_RS17735, PPB1_RS22530, PPB1_RS09285, PPB1_RS06485, PPB1_RS09290, PPB1_RS15665

Subsystem: Heme synthesis